2702.475 (emmamglass/bacterialvaginosis_interactions): Cysteine and methionine metabolism
Organism: Gardnerella vaginalis
20 reactions and 20 genes.
The model file names no subsystems; reactions are grouped by the subsystem or pathway that their identifiers have in BiGG, VMH, KEGG or MetaCyc, so a group may be only a fragment of its pathway.
The model names genes by KEGG entries, such as mpl:Mpal_1220. These are probably homologs, not this organism's own genes.

reaction | equation | compartment | EC | gene rule | PMID
Serine Acetyltransferase | L-Serine + Acetyl-CoA <=> O-Acetyl-L-serine + CoA | cytosol | 2.3.1.30 | mpl:Mpal_1220 or gvg:HMPREF0421_21032 | -
Cysteine Synthase | H2S + O-Acetyl-L-serine => Acetate + L-Cysteine | cytosol | 2.5.1.47, 2.5.1.65 | gva:HMPREF0424_0549 or pfla:Pflav_073950 | -
CGT | Mercaptopyruvate + L-Glutamate <=> L-Cysteine + 2-Oxoglutarate | cytosol | 2.6.1.1, 2.6.1.3 | gva:HMPREF0424_1220 | -
L-Cysteate:2-oxoglutarate aminotransferase | L-Cysteate + 2-Oxoglutarate <=> 3-Sulfopyruvate + L-Glutamate | cytosol | 2.6.1.1 | gva:HMPREF0424_1220 | -
3-Sulfino-L-Alanine:2-Oxoglutarate Aminotransferase | 3-Sulfinoalanine + 2-Oxoglutarate <=> 3-Sulfinopyruvate + L-Glutamate | cytosol | 2.6.1.1 | gva:HMPREF0424_1220 | -
(R)-2-hydroxyacid:NAD+ oxidoreductase | (2R)-3-Sulfolactate + NAD <=> NADH + H+ + 3-Sulfopyruvate | cytosol | 1.1.1.272, 1.1.1.337 | gva:HMPREF0424_0584 | -
L-Serine hydro-lyase (deaminating) | L-Serine <=> Dehydroalanine + H2O | cytosol | 4.3.1.17 | gva:HMPREF0424_0569 | -
Homoserine O-Succinyltransferase | Succinyl-CoA + L-Homoserine => O-Succinyl-L-homoserine + CoA | cytosol | 2.3.1.46 | gva:HMPREF0424_0141 | -
Acetyl-CoA:L-homoserine O-acetyltransferase | Acetyl-CoA + L-Homoserine => CoA + O-Acetyl-L-homoserine | cytosol | 2.3.1.31 | gva:HMPREF0424_0141 | -
O-Acetyl-L-Homoserine:Hydrogen Sulfide S-(3-Amino-3-Carboxypropyl)Transferase | H2S + O-Acetyl-L-homoserine => Homocysteine + Acetate | cytosol | 2.5.1.49, 4.2.99.10 | gva:HMPREF0424_0640 | -
5-Methyltetrahydropteroyltriglutamate---Homocysteine S-Methyltransferase | 5-Methyltetrahydropteroyltri-L-glutamate + Homocysteine => L-Methionine + Tetrahydropteroyltri-L-glutamate | cytosol | 2.1.1.14 | gva:HMPREF0424_0934 | -
Methionine Adenosyltransferase | H2O + ATP + L-Methionine => Phosphate + PPi + S-Adenosyl-L-methionine + H+ | cytosol | 2.5.1.6 | gva:HMPREF0424_0913 or geq:CG018_04705 | -
DNA (cytosine-5-)-methyltransferase | DNA cytosine + S-Adenosyl-L-methionine <=> DNA 5-methylcytosine + S-Adenosyl-homocysteine + H+ | cytosol | 2.1.1.37 | mani:DP067_03585 or gva:HMPREF0424_0535 or ank:AnaeK_3948 | -
S-Adenosyl-L-homocysteine homocysteinylribohydrolase | H2O + S-Adenosyl-homocysteine <=> S-Ribosylhomocysteine + Adenine | cytosol | 3.2.2.9 | gva:HMPREF0424_0220 | -
5'-methylthioadenosine nucleosidase | 5-Methylthioadenosine + H2O <=> 5-Methylthio-D-ribose + Adenine | cytosol | 3.2.2.16, 3.2.2.9 | gva:HMPREF0424_0220 | -
S-(5-deoxy-D-ribos-5-yl)-L-homocysteine homocysteine-lyase[(4S)-4,5-dihydroxypentan-2,3-dione-forming] | S-Ribosylhomocysteine => N-(3-Oxododecanoyl)homoserine lactone + Homocysteine | cytosol | 4.4.1.21 | gva:HMPREF0424_1054 | -
5-Methyltetrahydrofolate:L-homocysteine S-methyltransferase | Homocysteine + 5-Methyltetrahydrofolate <=> L-Methionine + Tetrahydrofolate | cytosol | 2.1.1.13 | daa:AKL17_2636 | -
3-Mercaptolactate:NAD+ oxidoreductase | 3-Mercaptolactate + NAD <=> NADH + H+ + Mercaptopyruvate | cytosol | 1.1.1.27 | gva:HMPREF0424_0663 | -
Putrescine Aminopropyltransferase | S-Adenosylmethioninamine + Putrescine <=> Spermidine + H+ + 5-Methylthioadenosine | cytosol | 2.5.1.16 | dat:HRM2_06250 | -
S-Adenosylmethioninamine:Spermidine 3-Aminopropyltransferase | Spermine + H+ + 5-Methylthioadenosine <=> Spermidine + S-Adenosylmethioninamine | cytosol | 2.5.1.16, 2.5.1.22 | dat:HRM2_06250 | -